N-glycan metabolism in Homo sapiens
Subsystem of Block_7_Print_Model (tkn-tub/bioelectrodynamics), a genome-scale metabolic model of Homo sapiens. It holds 4 reactions and 4 genes.
The model file names no subsystems; reactions are grouped by the subsystem or pathway that their identifiers have in BiGG, VMH, KEGG or MetaCyc, so a group may be only a fragment of its pathway.

reaction | equation | compartment | EC | gene rule | PMID
(2E, 6E)-Farnesyl Diphosphate Synthase | Diphosphate + Trans,Trans,Cis-Geranylgeranyl Diphosphate => Dimethylallyl Diphosphate + Farnesyl Diphosphate | cytoplasm | 2.5.1.10 | GGPS1 or FDPS | -
HMR 7255 | Dehydrodolichol Diphosphate, Human Liver Homolog + 20 Proton => Dolichol Diphosphate, Human Liver Homolog | cytoplasm | - | - | -
Dolichyl-Diphosphate Phosphohydrolase | 0.1 Dolichol Diphosphate, Human Liver Homolog + Water => 0.1 Dolichyl Phosphate + Proton + Orthophosphate | cytoplasm | 3.6.1.43 | DOLPP1 | -
UDPglucose:Dolichyl-Phosphate Beta-D-Glucosyltransferase | 0.1 Dolichyl Phosphate + Uridine-5'-Diphosphate-Glucose => 0.1 Dolichyl Beta-D-Glucosyl Phosphate, Human Liver Homolog + Uridine Diphosphate | endoplasmic_reticulum | 2.4.1.117 | ALG5 | -

Genes: GGPS1, FDPS, DOLPP1, ALG5